2014_05_13_dde_model (marichards/methanococcus): Porphyrin and chlorophyll metabolism
Organism: an organism or community that the file does not name
40 reactions and 30 genes.
The model file names no subsystems; reactions are grouped by the subsystem or pathway that their identifiers have in BiGG, VMH, KEGG or MetaCyc, so a group may be only a fragment of its pathway.

reaction | equation | compartment | EC | gene rule | PMID
rxn03492_c0: precorrin-6Y:NADP+ oxidoreductase | NADP + Precorrin_6B ⇌ H + Precorrin_6A + NADPH | cytosol | 1.3.1.54 | mmp0599 | -
rxn02056_c0: S-Adenosyl-L-methionine:uroporphyrin-III C-methyltransferase | 2 H + Siroheme ⇌ Sirohydrochlorin + Fe2 | cytosol | 4.99.1.4 | mmp0089 | -
rxn00224_c0: Protoporphyrin ferro-lyase | Fe2 + Protoporphyrin → 2 H + Heme | cytosol | 4.99.1.1 | - | -
rxn00056_c0: Fe(II):oxygen oxidoreductase | 4 H + 4 Fe2 + O2 → 2 H2O + 4 fe3 | cytosol | 1.16.3.1 | - | -
rxn04045_c0: sirohydrochlorin cobalt-lyase | 2 H + Sirohydrochlorin + Co2 ⇌ Cobalt-precorrin_2 | cytosol | 4.99.1.3 | mmp0164 | -
rxn02774_c0: S-Adenosyl-L-methionine:uroporphyrin-III C-methyltransferase | NAD + Precorrin_2 ⇌ H + NADH + Sirohydrochlorin | cytosol | 1.3.1.76 | mmp00966 or mmp0089 | -
rxn02897_c0: Nicotinate-nucleotide:dimethylbenzimidazole | Dimethylbenzimidazole + Nicotinate_ribonucleotide ⇌ H + Niacin + alpha-Ribazole_5'-phosphate | cytosol | 2.4.2.21 | mmp0338 | -
rxn03150_c0: alpha-ribazole 5-phosphate phosphatase | H2O + alpha-Ribazole_5'-phosphate → H + Phosphate + alpha-Ribazole | cytosol | 3.1.3.73 | - | -
rxn03538_c0: Adenosylcobalamin 5'-phosphate synthase | Adenosylcobinamide-GDP + alpha-Ribazole → GMP + Calomide | cytosol | 2.7.8.26 | mmp0938 | -
rxn00029_c0: 5-Aminolevulinate hydro-lyase(adding 5-aminolevulinate and | 2 5-Aminolevulinate → H + 2 H2O + Porphobilinogen | cytosol | 4.2.1.24 | mmp1258 | -
rxn00060_c0: Porphobilinogen ammonia-lyase (polymerizing) | H2O + 4 Porphobilinogen → 4 NH3 + Hydroxymethylbilane | cytosol | 2.5.1.61, 4.3.1.8 | mmp0872 | -
rxn02264_c0: Hydroxymethylbilane hydro-lyase(cyclizing) | Hydroxymethylbilane ⇌ H2O + UroporphyrinogenIII | cytosol | 4.2.1.75 | mmp0394 | -
rxn02287_c0: S-Adenosyl-L-methionine:uroporphyrin-III C-methyltransferase | 2 S-Adenosyl-L-methionine + UroporphyrinogenIII ⇌ 2 H + 2 S-Adenosyl-homocysteine + Precorrin_2 | cytosol | 2.1.1.107 | mmp0966 | -
rxn02775_c0: S-Adenosyl-L-methionine:precorrin-4 C20-methyltransferase | H + Precorrin_2 + S-Adenosyl-L-methionine ⇌ S-Adenosyl-homocysteine + Precorrin_3A | cytosol | 2.1.1.130 | mmp0319 | -
rxn07589_c0: rxn07589 | S-Adenosyl-L-methionine + Cobalt-precorrin_7 ⇌ CO2 + S-Adenosyl-homocysteine + Cobalt-precorrin_8 | cytosol | 2.1.1.196 | mmp1221 | -
rxn04052_c0: precorrin-8X methylmutase | Cobalt-precorrin_8 ⇌ Cobyrinate | cytosol | 5.4.1.2, 5.4.99.60 | mmp0330 | -
rxn06979_c0: rxn06979 | 2 H2O + 2 ATP + 2 L-Glutamine + Cobyrinate ⇌ 2 H + 2 Phosphate + 2 ADP + 2 L-Glutamate + CobIIyrinate_diamide | cytosol | 6.3.5.11 | mmp001478 or mmp001477 or mmp0028 | -
rxn11650_c0: cob(II)yrinic acid-a,c-diamide:FMN oxidoreductase | 2 CobIIyrinate_diamide + FMNH2 → 2 H + FMN + 2 CobIyrinate_diamide | cytosol | 1.16.8.1 | mmp0115 | -
rxn03535_c0: ATP:cob(I)yrinic acid-a,c-diamide Cobeta-adenosyltransferase | ATP + CobIyrinate_diamide → Triphosphate + Adenosyl_cobyrinate_diamide | cytosol | 2.5.1.17 | - | -
rxn03540_c0: adenosylcobyric acid synthase (glutamine-hydrolysing) | 4 H2O + 4 ATP + 4 L-Glutamine + Adenosyl_cobyrinate_diamide → 4 H + 4 Phosphate + 4 ADP + 4 L-Glutamate + Adenosylcobyric_acid | cytosol | 6.3.5.10 | mmp1215 | -
rxn06937_c0: L-Glutamate:tRNA(Glu) ligase (AMP-forming) | H + ATP + L-Glutamate + tRNA-Glu → PPi + AMP + L-Glutamyl-tRNA-Glu | cytosol | 6.1.1.17, 6.1.1.24 | mmp1011 | -
rxn06591_c0: L-glutamate-semialdehyde: NADP+ | H + NADPH + L-Glutamyl-tRNA-Glu ⇌ NADP + L-Glutamate1-semialdehyde + tRNA-Glu | cytosol | 1.2.1.70 | mmp0088 | -
rxn01629_c0: (S)-4-Amino-5-oxopentanoate 4,5-aminomutase | 5-Aminolevulinate ⇌ L-Glutamate1-semialdehyde | cytosol | 5.4.3.8 | mmp0224 | -
rxn07587_c0: rxn07587 | Cobalt-precorrin_5B + S-Adenosyl-L-methionine ⇌ H + S-Adenosyl-homocysteine + Cobalt-precorrin_6 | cytosol | 2.1.1.195 | mmp1203 | -
rxn04050_c0: precorrin-6A reductase | H + NADPH + Cobalt-precorrin_6 ⇌ NADP + Cobalt-precorrin_6B | cytosol | 1.3.1.54 | mmp0599 | -
rxn07588_c0: rxn07588 | S-Adenosyl-L-methionine + Cobalt-precorrin_6B ⇌ H + S-Adenosyl-homocysteine + Cobalt-precorrin_7 | cytosol | 2.1.1.-, 2.1.1.132 | mmp1227 | -
rxn03491_c0: S-Adenosyl-L-methionine:1-precorrin-6Y C5,15-methyltransferase | Precorrin_6B + 2 S-Adenosyl-L-methionine ⇌ 2 H + CO2 + 2 S-Adenosyl-homocysteine + Precorrin_8 | cytosol | 2.1.1.132 | mmp1227 or mmp1221 | -
rxn03512_c0: Precorrin 8X 11,12-methylmutase | H + Precorrin_8 ⇌ Hydrogenobyrinate | cytosol | 5.4.1.2, 5.4.99.61 | mmp0330 | -
rxn03514_c0: S-adenosyl-L-methionine:precorrin-4 C11 methyltransferase | S-Adenosyl-L-methionine + Precorrin_4 ⇌ H + S-Adenosyl-homocysteine + Precorrin_5 | cytosol | 2.1.1.133 | mmp1662 | -
rxn04048_c0: cobalt-precorrin-4 methyltransferase | S-Adenosyl-L-methionine + Cobalt-precorrin_4 ⇌ Cobalt-precorrin_5 + S-Adenosyl-homocysteine | cytosol | 2.1.1.133 | mmp1662 | -
rxn07586_c0: rxn07586 | H2O + Cobalt-precorrin_5 ⇌ H + Cobalt-precorrin_5B + Acetaldehyde | cytosol | 3.7.1.12 | mmp1591 | -
rxn03513_c0: S-Adenosyl-L-methionine:precorrin-3B C17-methyltransferase | S-Adenosyl-L-methionine + Precorrin_3B ⇌ 2 H + S-Adenosyl-homocysteine + Precorrin_4 | cytosol | 2.1.1.131 | mmp0953 | -
rxn04047_c0: precorrin-3B C17-methyltransferase | S-Adenosyl-L-methionine + Cobalt-precorrin_3 ⇌ H + S-Adenosyl-homocysteine + Cobalt-precorrin_4 | cytosol | 2.1.1.131 | mmp0953 | -
rxn02288_c0: Uroporphyrinogen-III carboxy-lyase | 4 H + UroporphyrinogenIII → 4 CO2 + CoproporphyrinogenIII | cytosol | 4.1.1.37 | mmp830 and mmp1150 | -
rxn02303_c0: Coproporphyrinogen:oxygen oxidoreductase(decarboxylating) | 2 H + O2 + CoproporphyrinogenIII → 2 CO2 + 2 H2O + ProtoporphyrinogenIX | cytosol | 1.3.3.3 | - | -
rxn02304_c0: Protoporphyrinogen-IX:oxygen oxidoreductase | 3 O2 + 2 ProtoporphyrinogenIX → 6 H2O + 2 Protoporphyrin | cytosol | 1.3.3.4 | mmp0768 | -
rxn05029_c0: ATP:cobinamide Cobeta-adenosyltransferase | ATP + Cobinamide → Triphosphate + Adenosyl_cobinamide | cytosol | 2.5.1.17 | - | -
rxn03536_c0: Adenosyl cobinamide kinase | ATP + Adenosyl_cobinamide → H + ADP + Adenosyl_cobinamide_phosphate | cytosol | 2.7.1.156 | - | -
rxn03537_c0: Adenosyl cobinamide phosphate guanyltransferase | H + GTP + Adenosyl_cobinamide_phosphate → PPi + Adenosylcobinamide-GDP | cytosol | 2.7.7.62 | - | -
rxn05054_c0: adenosylcobyric acid:(R)-1-aminopropan-2-ol ligase (ADP-forming) | H + Phosphate + ADP + Adenosyl_cobinamide → ATP + Adenosylcobyric_acid + 1-Aminopropan-2-ol | cytosol | 6.3.1.10 | mmp0951 | -